Gut microbiome atlas model msp_0166: Purine metabolism
Organism: Bifidobacterium longum (metagenomic species pangenome msp_0166)
75 reactions.
The model file names no subsystems; reactions are grouped by the subsystem or pathway that their identifiers have in BiGG, VMH, KEGG or MetaCyc, so a group may be only a fragment of its pathway.

reaction | equation | compartment | EC | gene rule | PMID
ATP phosphohydrolase (protein-secreting) | H2O + ATP => ADP + Phosphate + H+ | cytosol | 3.6.1.3, 3.6.1.5, 3.6.1.8, 3.6.1.15, 3.6.3.1, 3.6.3.2, 3.6.3.3, 3.6.3.4, 3.6.3.5, 3.6.3.6, 3.6.3.7, 3.6.3.8, 3.6.3.9, 3.6.3.10, 3.6.3.11, 3.6.3.12, 3.6.3.14, 3.6.3.15, 3.6.3.16, 3.6.3.17, 3.6.3.18, 3.6.3.19, 3.6.3.20, 3.6.3.21, 3.6.3.22, 3.6.3.23, 3.6.3.24, 3.6.3.25, 3.6.3.26, 3.6.3.27, 3.6.3.28, 3.6.3.29, 3.6.3.30, 3.6.3.31, 3.6.3.32, 3.6.3.33, 3.6.3.34, 3.6.3.35, 3.6.3.36, 3.6.3.37, 3.6.3.38, 3.6.3.39, 3.6.3.40, 3.6.3.41, 3.6.3.42, 3.6.3.43, 3.6.3.44, 3.6.3.46, 3.6.3.47, 3.6.3.48, 3.6.3.49, 3.6.3.50, 3.6.3.51, 3.6.3.52, 3.6.3.53, 3.6.4.1, 3.6.4.2, 3.6.4.3, 3.6.4.4, 3.6.4.5, 3.6.4.6, 3.6.4.7, 3.6.4.8, 3.6.4.9, 3.6.4.10, 3.6.4.11, 3.6.1.- | - | -
ATP pyrophosphohydrolase | H2O + ATP => PPi + AMP | cytosol | 3.6.1.8 | - | -
ATP pyrophosphate-lyase (cyclizing) | ATP => PPi + cAMP | cytosol | 4.6.1.1 | - | -
Adenosine 3',5'-phosphate 5'-nucleotidohydrolase | H2O + cAMP => AMP | cytosol | 3.1.4.17 | - | -
ATP:AMP phosphotransferase | ATP + AMP <=> 2 ADP | cytosol | 2.7.4.3 | - | -
ATP:carbamate phosphotransferase | ATP + CO2 + NH3 <=> ADP + H+ + Carbamoylphosphate | cytosol | 2.7.2.2 | - | -
AMP phosphoribohydrolase | H2O + AMP <=> ribose-5-phosphate + Adenine | cytosol | 3.2.2.4 | - | -
AMP:pyrophosphate phosphoribosyltransferase | PRPP + Adenine => PPi + AMP | cytosol | 2.4.2.7, 2.4.2.8 | - | -
Adenine aminohydrolase | H2O + H+ + Adenine => NH3 + HYXN | cytosol | 3.5.4.2 | - | -
IMP:pyrophosphate phosphoribosyltransferase | PRPP + HYXN => PPi + IMP | cytosol | 2.4.2.8 | - | -
Inosine 5'-monophosphate phosphohydrolase | H2O + IMP => Phosphate + H+ + Inosine | cytosol | 3.1.3.5, 3.1.3.5 | - | -
Inosine ribohydrolase | H2O + Inosine <=> D-Ribose + HYXN | cytosol | 3.2.2.1, 3.2.2.2, 3.2.2.8 | - | -
Adenosine ribohydrolase | H2O + Adenosine <=> D-Ribose + Adenine | cytosol | 3.2.2.1, 3.2.2.7, 3.2.2.8 | - | -
Guanosine ribohydrolase | H2O + Guanosine <=> D-Ribose + Guanine | cytosol | 3.2.2.1, 3.2.2.8 | - | -
Xanthosine ribohydrolase | H2O + Xanthosine <=> D-Ribose + XAN | cytosol | 3.2.2.1, 3.2.2.8 | - | -
Xanthine:NAD+ oxidoreductase | H2O + NAD + HYXN <=> NADH + H+ + XAN | cytosol | 1.17.1.4, 1.1.1.204 | - | -
xanthine:NAD+ oxidoreductase | H2O + NAD + XAN => NADH + H+ + Urate | cytosol | 1.17.1.4, 1.1.1.204 | - | -
XMP:pyrophosphate phosphoribosyltransferase | PRPP + XAN => PPi + XMP | cytosol | 2.4.2.22, 2.4.2.8 | - | -
IMP:NAD+ oxidoreductase | H2O + NAD + IMP <=> NADH + H+ + XMP | cytosol | 1.1.1.205 | - | -
Xanthosine-5'-phosphate:ammonia ligase (AMP-forming) | ATP + NH3 + XMP <=> PPi + AMP + H+ + GMP | cytosol | 6.3.4.1, 6.3.5.2 | - | -
ATP:(d)GMP phosphotransferase | ATP + GMP <=> ADP + GDP | cytosol | 2.7.4.8 | - | -
Guanosine 5'-monophosphate phosphohydrolase | H2O + GMP => Phosphate + H+ + Guanosine | cytosol | 3.1.3.5, 3.1.3.5 | - | -
guanosine:orthophosphate ribosyltransferase | Phosphate + H+ + Guanosine <=> Guanine + Ribose 1-phosphate | cytosol | 2.4.2.1, 2.4.2.15 | - | -
GMP:pyrophosphate phosphoribosyltransferase | PRPP + Guanine => PPi + GMP | cytosol | 2.4.2.7, 2.4.2.8, 2.4.2.22 | - | -
Guanine aminohydrolase | H2O + H+ + Guanine => NH3 + XAN | cytosol | 3.5.4.3 | - | -
Xanthosine:orthophosphate ribosyltransferase | Phosphate + H+ + Xanthosine <=> XAN + Ribose 1-phosphate | cytosol | 2.4.2.1 | - | -
Adenosine:orthophosphate ribosyltransferase | Phosphate + H+ + Adenosine <=> Adenine + Ribose 1-phosphate | cytosol | 2.4.2.1 | - | -
Deoxyadenosine:orthophosphate ribosyltransferase | Phosphate + H+ + Deoxyadenosine <=> Adenine + deoxyribose-1-phosphate | cytosol | 2.4.2.1, 2.4.2.4 | - | -
Deoxyguanosine:orthophosphate ribosyltransferase | Phosphate + H+ + Deoxyguanosine <=> Guanine + deoxyribose-1-phosphate | cytosol | 2.4.2.1, 2.4.2.4 | - | -
Deoxyinosine:orthophosphate ribosyltransferase | Phosphate + H+ + Deoxyinosine <=> HYXN + deoxyribose-1-phosphate | cytosol | 2.4.2.1, 2.4.2.4 | - | -
inosine:orthophosphate ribosyltransferase | Phosphate + H+ + Inosine <=> HYXN + Ribose 1-phosphate | cytosol | 2.4.2.1, 2.4.2.15 | - | -
Xanthosine-5'-phosphate:L-glutamine amido-ligase (AMP-forming) | H2O + ATP + L-Glutamine + XMP => PPi + AMP + L-Glutamate + H+ + GMP | cytosol | 6.3.5.2 | - | -
Xanthosine 5'-phosphate phosphohydrolase | H2O + XMP => Phosphate + H+ + Xanthosine | cytosol | 3.1.3.5, 3.1.3.5 | - | -
IMP 1,2-hydrolase (decyclizing) | H2O + IMP <=> FAICAR | cytosol | 3.5.4.10 | - | -
IMP:L-aspartate ligase (GDP-forming) | GTP + L-Aspartate + IMP <=> Phosphate + GDP + 2 H+ + Adenylosuccinate | cytosol | 6.3.4.4 | - | -
N6-(1,2-Dicarboxyethyl)AMP AMP-lyase | Adenylosuccinate <=> AMP + Fumarate | cytosol | 4.3.2.2 | - | -
1-(5'-Phosphoribosyl)-5-amino-4-(N-succinocarboxamide)-imidazole | SAICAR <=> Fumarate + AICAR | cytosol | 4.3.2.2 | - | -
10-Formyltetrahydrofolate:5'-phosphoribosyl-5-amino-4- | 10-Formyltetrahydrofolate + AICAR => Tetrahydrofolate + FAICAR | cytosol | 2.1.2.3 | - | -
Adenosine 5'-monophosphate phosphohydrolase | H2O + AMP => Phosphate + H+ + Adenosine | cytosol | 3.1.3.5, 3.1.3.5 | - | -
ATP:adenosine 5'-phosphotransferase | ATP + Adenosine => ADP + AMP | cytosol | 2.7.1.20, 2.7.1.74 | - | -
Guanosine 5'-triphosphate pyrophosphohydrolase | H2O + GTP => PPi + GMP | cytosol | 3.6.1.8, 3.6.1.19 | - | -
ATP:GTP 3'-pyrophosphotransferase | ATP + GTP => AMP + Guanosine 5'-triphosphate,3'-diphosphate | cytosol | 2.7.6.5 | - | -
Guanosine 3'-diphosphate 5'-triphosphate 5'-phosphohydrolase | H2O + Guanosine 5'-triphosphate,3'-diphosphate => Phosphate + H+ + Guanosine 3',5'-bis(diphosphate) | cytosol | 3.6.1.11, 3.6.1.40 | - | -
GTP:pyruvate O2-phosphotransferase | GDP + Phosphoenolpyruvate => Pyruvate + GTP | cytosol | 2.7.1.40 | - | -
GTP pyrophosphate-lyase (cyclizing) | GTP => PPi + cGMP | cytosol | 4.6.1.1, 4.6.1.2 | - | -
3'-Phosphoadenylylsulfate nucleotidohydrolase | H2O + 3-phosphoadenylylsulfate => Adenosine 3-5-bisphosphate + Sulfate + H+ | cytosol | 3.6.1.9, 3.6.2.2 | - | -
ATP:sulfate adenylyltransferase | ATP + Sulfate + H+ => PPi + APS | cytosol | 2.7.7.4 | - | -
APS:ATP adenylyltransferase | ATP + APS => Sulfate + H+ + AppppA | cytosol | 2.7.7.53 | - | -
ADP:ATP adenylyltransferase | Phosphate + H+ + AppppA => ATP + ADP | cytosol | 2.7.7.53 | - | -
Inosine 5'-triphosphate pyrophosphohydrolase | H2O + ITP => PPi + IMP | cytosol | 3.6.1.8, 3.6.1.19 | - | -
ADPribose ribophosphohydrolase | H2O + ADPribose => AMP + ribose-5-phosphate | cytosol | 3.6.1.13 | - | -
5-Phosphoribosylamine:pyrophosphate phosphoribosyltransferase | H2O + L-Glutamine + PRPP => PPi + L-Glutamate + 5-Phosphoribosylamine | cytosol | 2.4.2.14 | - | -
5-Phospho-D-ribosylamine:glycine ligase (ADP-forming) | ATP + Glycine + 5-Phosphoribosylamine => ADP + Phosphate + H+ + GAR | cytosol | 6.3.4.13 | - | -
10-Formyltetrahydrofolate:5'-phosphoribosylglycinamide | 10-Formyltetrahydrofolate + GAR => H+ + Tetrahydrofolate + N-Formyl-GAR | cytosol | 2.1.2.2 | - | -
5'-Phosphoribosylformylglycinamide:L-glutamine amido-ligase | H2O + ATP + L-Glutamine + N-Formyl-GAR => ADP + Phosphate + L-Glutamate + H+ + 5'-Phosphoribosylformylglycinamidine | cytosol | 6.3.5.3 | - | -
2-(Formamido)-N1-(5-phosphoribosyl)acetamidine cyclo-ligase | ATP + 5'-Phosphoribosylformylglycinamidine <=> ADP + Phosphate + H+ + AIR | cytosol | 6.3.3.1 | - | -
5-amino-1-(5-phospho-D-ribosyl)imidazole:carbon-dioxide ligase | ATP + H2CO3 + AIR => ADP + Phosphate + 2 H+ + 5-phosphoribosyl-5-carboxyaminoimidazole | cytosol | 6.3.4.18 | - | -
XTP pyrophosphohydrolase | H2O + XTP => PPi + XMP | cytosol | 3.6.1.19 | - | -
2'-Deoxyinosine-5'-triphosphate pyrophosphohydrolase | H2O + dITP => PPi + dIMP | cytosol | 3.6.1.19 | - | -
2',3'-Cyclic AMP 3'-nucleotidohydrolase | H2O + 2',3'-Cyclic AMP => 3'-AMP | cytosol | 3.1.4.16 | - | -
3'-Adenosine monophosphate phosphohydrolase | H2O + 3'-AMP => Phosphate + H+ + Adenosine | cytosol | 3.1.3.6 | - | -
1-(5'-Phosphoribosyl)-5-amino-4-imidazolecarboxamide:pyrophosphate | PRPP + 5-Amino-4-imidazolecarboxyamide => PPi + AICAR | cytosol | 2.4.2.7 | - | -
1-(5-Phosphoribosyl)-5-amino-4-carboxyimidazole:L-aspartate ligase | ATP + L-Aspartate + 5'-Phosphoribosyl-4-carboxy-5-aminoimidazole => ADP + Phosphate + 2 H+ + SAICAR | cytosol | 6.3.2.6 | - | -
2',3'-Cyclic GMP 3'-nucleotidohydrolase | H2O + 2',3'-Cyclic GMP => Gp | cytosol | 3.1.4.16 | - | -
Guanosine 3'-phosphate phosphohydrolase | H2O + Gp => Phosphate + H+ + Guanosine | cytosol | 3.1.3.6 | - | -
5-carboxyamino-1-(5-phospho-D-ribosyl)imidazole carboxymutase | 5'-Phosphoribosyl-4-carboxy-5-aminoimidazole => H+ + 5-phosphoribosyl-5-carboxyaminoimidazole | cytosol | 5.4.99.18 | - | -
Ribonucleotide reductase: GDP | GDP + trdrd => H2O + dGDP + trdox | cytosol | 1.17.4.1 | - | -
dATP:pyruvate O2-phosphotransferase | Phosphoenolpyruvate + dGDP => Pyruvate + dGTP | cytosol | 2.7.1.40 | - | -
2'-Deoxyguanosine 5'-triphosphate pyrophosphohydrolase | H2O + dGTP => PPi + dGMP | cytosol | 3.6.1.19 | - | -
2'-Deoxyguanosine 5'-monophosphate phosphohydrolase | H2O + dGMP => Phosphate + H+ + Deoxyguanosine | cytosol | 3.1.3.5, 3.1.3.5 | - | -
dGTP triphosphohydrolase | H+ + Deoxyguanosine + Triphosphate => H2O + dGTP | cytosol | 3.1.5.1 | - | -
ATP:(d)GMP phosphotransferase | ATP + dGMP <=> ADP + dGDP | cytosol | 2.7.4.12, 2.7.4.8 | - | -
Ribonucleotide reductase: GTP | GTP + trdrd => H2O + dGTP + trdox | cytosol | 1.17.4.2 | - | -
(S)-Ureidoglycolate:NAD+ oxidoreductase | NADH + H+ + Oxalurate => NAD + Ureidoglycolate | cytosol | 1.1.1.154 | - | -
(S)-Ureidoglycolate:NADP+ oxidoreductase | NADP + Ureidoglycolate <=> NADPH + H+ + Oxalurate | cytosol | 1.1.1.154 | - | -